Model Exported from COBRA Toolbox (hongzhonglu/yeast_GEM_multi_omics_analysis): Arginine and proline metabolism
Organism: Saccharomyces cerevisiae S288C
25 reactions and 14 genes.

1. adenosylmethionine decarboxylase
   H+ + S-adenosyl-L-methionine → CO2 + S-adenosylmethioninamine  (cytoplasm)
   Genes: SPE2

2. spermidine synthase
   putrescine + S-adenosylmethioninamine → 5'-S-methyl-5'-thioadenosine + H+ + spermidine  (cytoplasm)
   Genes: SPE3

3. deoxyhypusine synthase, cytosolic/mitochondrial
   H2O + spermidine + ubiquinone-6 → 4-aminobutanal + trimethylenediamine + ubiquinol-6  (cytoplasm)
   Genes: DYS1

4. spermine synthase
   S-adenosylmethioninamine + spermidine → 5'-S-methyl-5'-thioadenosine + H+ + spermine  (cytoplasm)
   Genes: SPE4

5. poylamine oxidase
   H2O + oxygen + spermine → 3-aminopropanal + hydrogen peroxide + spermidine  (cytoplasm)
   Genes: FMS1

6. spermidine acetyltransferase
   acetyl-CoA + spermidine → CoA + H+ + N(1)-acetylspermidine  (cytoplasm)

7. polyamine oxidase
   H2O + N(1)-acetylspermidine + oxygen → 3-aminopropanal + hydrogen peroxide + N-acetylputrescine  (cytoplasm)
   Genes: FMS1

8. diamine transaminase
   acetyl-CoA + spermine → CoA + H+ + N(1)-acetylspermine  (cytoplasm)
   Genes: PAA1

9. poylamine oxidase
   H2O + N(1)-acetylspermine + oxygen → 3-aminopropanal + hydrogen peroxide + N(1)-acetylspermidine  (cytoplasm)
   Genes: FMS1

10. Aminobutyraldehyde dehydrogenase
   4-aminobutanal + H2O + NAD → gamma-aminobutyrate + 2 H+ + NADH  (cytoplasm)
   Genes: ALD4

11. L-1-pyrroline-3-hydroxy-5-carboxylate dehydrogenase
   1-pyrroline-3-hydroxy-5-carboxylic acid + 2 H2O + NAD ⇌ erythro-4-hydroxy-L-glutamic acid + H+ + NADH  (cytoplasm)
   Genes: PUT2

12. L-4-hydroxyglutamate semialdehyde dehydrogenase
   H2O + L-4-hydroxyglutamic semialdehyde + NAD ⇌ erythro-4-hydroxy-L-glutamic acid + 2 H+ + NADH  (cytoplasm)
   Genes: PUT2

13. L-erythro-4-hydroxyglutamate:2-oxoglutarate aminotransferase
   2-oxoglutarate + erythro-4-hydroxy-L-glutamic acid → 4-hydroxy-2-oxoglutarate + L-glutamate  (cytoplasm)
   Genes: AAT2

14. glutamate 5-kinase
   ATP + L-glutamate → ADP + L-gamma-glutamyl phosphate  (cytoplasm)
   Genes: PRO1

15. glutamate-5-semialdehyde dehydrogenase
   H+ + L-gamma-glutamyl phosphate + NADPH → L-glutamic 5-semialdehyde + NADP(+) + phosphate  (cytoplasm)
   Genes: PRO2

16. L-glutamate 5-semialdehyde dehydratase
   L-glutamic 5-semialdehyde ⇌ 1-pyrroline-5-carboxylate + H+ + H2O  (cytoplasm)

17. pyrroline-5-carboxylate reductase
   1-pyrroline-5-carboxylate + 2 H+ + NADPH → L-proline + NADP(+)  (cytoplasm)
   Genes: PRO3

18. L-erythro-4-hydroxyglutamate:2-oxoglutarate aminotransferase
   2-oxoglutarate + erythro-4-hydroxy-L-glutamic acid → 4-hydroxy-2-oxoglutarate + L-glutamate  (cytoplasm)
   Genes: AAT2

19. ornithine decarboxylase
   H+ + ornithine → CO2 + putrescine  (cytoplasm)
   Genes: SPE1

20. ornithine transaminase
   2-oxoglutarate + ornithine → L-glutamate + L-glutamic 5-semialdehyde  (cytoplasm)
   Genes: CAR2

21. L-1-pyrroline-3-hydroxy-5-carboxylate spontaneous conversion to L-4-hydroxyglutamate semialdehyde
   1-pyrroline-3-hydroxy-5-carboxylic acid + H+ + H2O → L-4-hydroxyglutamic semialdehyde  (cytoplasm)

22. R07420
   N-phosphocreatine → phosphate + creatinine  (cytoplasm)

23. ATP:L-arginine Nomega-phosphotransferase
   ADP + H+ + N(omega)-phospho-L-arginine ⇌ ATP + L-arginine  (cytoplasm)

24. L-hydroxyproline reductase (NADP)
   1-pyrroline-3-hydroxy-5-carboxylic acid + 2 H+ + NADPH → NADP(+) + trans-4-hydroxy-L-proline  (cytoplasm)
   Genes: PRO3

25. trans-4-hydroxy-L-proline dehydrogenase
   NAD + trans-4-hydroxy-L-proline ⇌ 1-pyrroline-3-hydroxy-5-carboxylic acid + 2 H+ + NADH  (cytoplasm)
   Genes: PRO3
   Note: New rxns from databases curation (PR #304)

Genes: SPE2, ALD4, DYS1, PRO1, PRO2, PUT2, AAT2, PRO3, SPE1, CAR2, FMS1, SPE3, SPE4, PAA1